tetracenomycin C biosynthesis in an organism or community that the file does not name
Subsystem of GCA_025148125.1 (dienerlab/2026_strain_course), a genome-scale metabolic model of an organism or community that the file does not name. It holds 3 reactions and 4 genes.

1. malonyl-CoA carboxy-lyase (acetyl-CoA-forming), EC 4.1.1.9
   H+ + Malonyl-CoA => CO2 + Acetyl-CoA  (cytosol)
   Genes: CP102267_1_1972 or CP102267_1_2778

2. Methylmalonyl-CoA carboxy-lyase, EC 4.1.1.9
   Methylmalonyl-CoA => CO2 + Propionyl-CoA  (cytosol)
   Genes: (CP102267_1_1572 and CP102267_1_1575) or CP102267_1_1972 or CP102267_1_2778

3. methylmalonyl-CoA carboxy-lyase, EC 4.1.1.9
   H+ + L-methylmalonyl-CoA => CO2 + Propionyl-CoA  (cytosol)
   Genes: (CP102267_1_1572 and CP102267_1_1575) or CP102267_1_1972 or CP102267_1_2778

Genes: CP102267_1_1972, CP102267_1_2778, CP102267_1_1572, CP102267_1_1575